One subsystem of bin3.fa_assembly.RAST.mdl (vicru93/Community-scale-metabolic-modelling-in-AD), a genome-scale metabolic model of an organism or community that the file does not name: 3 reactions and 10 genes.
The model file names no subsystems; reactions are grouped by the subsystem or pathway that their identifiers have in BiGG, VMH, KEGG or MetaCyc, so a group may be only a fragment of its pathway.

- NH3 [extracellular space] <=> NH3 [cytosol]. Ammonia transport via diffusion, encoded by bin3.fa_assembly.RAST.CDS.425 and bin3.fa_assembly.RAST.CDS.1767 and bin3.fa_assembly.RAST.CDS.1767_mRNA and bin3.fa_assembly.RAST.CDS.2130 and bin3.fa_assembly.RAST.CDS.425_mRNA and bin3.fa_assembly.RAST.CDS.2130_mRNA. Rhea 28749; MetaNetX MNXR101950.
- Phosphate [cytosol] + H+ [cytosol] => Phosphate [extracellular space] + H+ [extracellular space]. Inorganic phosphate transporter (EC 2.A.20.-.-), encoded by bin3.fa_assembly.RAST.CDS.2563 and bin3.fa_assembly.RAST.CDS.2563_mRNA. MetaNetX MNXR102872.
- L-Tryptophan [extracellular space] + H+ [extracellular space] <=> L-Tryptophan [cytosol] + H+ [cytosol]. L-tryptophan transport in via proton symport (EC 2.A.3.1.-), encoded by bin3.fa_assembly.RAST.CDS.794 and bin3.fa_assembly.RAST.CDS.794_mRNA. MetaNetX MNXR104950.

Subsystem: Transport, Mitochondrial